Arachidonic acid metabolism in Yarrowia lipolytica
Subsystem of Genome-scale model of Yarrowia lipolytica W29 (yhong075-sketch/iyali26_gem), a genome-scale metabolic model of Yarrowia lipolytica. It holds 6 reactions and 1 gene.

- H2O + leukotriene A4 ⇌ (5S,6S)-di-HETE in the cytoplasm. leukotriene A4 hydrolase (EC 3.3.2.10, 3.4.11.-), encoded by COBRAProtein477. Rhea 22324, 22325; KEGG R03057; MetaNetX MNXR195495.
- H2O + leukotriene A4 ⇌ (5S,6S)-di-HETE in the nucleus. leukotriene A4 hydrolase (EC 3.3.2.10, 3.4.11.-), encoded by COBRAProtein477. Rhea 22324, 22325; KEGG R03057; MetaNetX MNXR195495.
- H2O + leukotriene A4 ⇌ Delta(6)-trans,Delta(8)-cis-leukotriene B4 in the cytoplasm. leukotriene A4 hydrolase (EC 3.3.2.10, 3.4.11.-), encoded by COBRAProtein477. Rhea 22324, 22325; KEGG R03057; MetaNetX MNXR195495.
- H2O + leukotriene A4 ⇌ Delta(6)-trans,Delta(8)-cis-leukotriene B4 in the nucleus. leukotriene A4 hydrolase (EC 3.3.2.10, 3.4.11.-), encoded by COBRAProtein477. Rhea 22324, 22325; KEGG R03057; MetaNetX MNXR195495.
- H2O + leukotriene A4 ⇌ leukotriene B4 in the cytoplasm. leukotriene A4 hydrolase (EC 3.3.2.6, 3.3.2.10, 3.4.11.-), encoded by COBRAProtein477. MetaNetX MNXR195494.
- H2O + leukotriene A4 ⇌ leukotriene B4 in the nucleus. leukotriene A4 hydrolase (EC 3.3.2.6, 3.3.2.10, 3.4.11.-), encoded by COBRAProtein477. MetaNetX MNXR195494.